TgondiiRH (maureencarey/paradigm): Fatty acid elongation
Organism: an organism or community that the file does not name
13 reactions.
The model file names no subsystems; reactions are grouped by the subsystem or pathway that their identifiers have in BiGG, VMH, KEGG or MetaCyc, so a group may be only a fragment of its pathway.

- Acetyl-ACP + 9 H+ + 3 Malonyl CoA C24H33N7O19P3S + 6 NADPH => 3 CO2 + 3 CoA + 3 H2O + 6 NADP+ + Octanoyl-ACP (n-C8:0ACP) in the cytosol. Fatty acid biosynthesis (n-C8:0ACP), lumped reaction, no gene assigned.
- 3 H+ + Malonyl CoA C24H33N7O19P3S + 2 NADPH + Octanoyl-ACP (n-C8:0ACP) => CO2 + CoA + Decanoyl-ACP (n-C10:0ACP) + H2O + 2 NADP+ in the cytosol. Fatty acid biosynthesis (n-C10:0ACP), no gene assigned.
- Decanoyl-ACP (n-C10:0ACP) + 3 H+ + Malonyl CoA C24H33N7O19P3S + 2 NADPH => CO2 + CoA + Dodecanoyl-ACP (n-C12:0ACP) + H2O + 2 NADP+ in the cytosol. Fatty-acid biosynthesis (n-C12:0ACP), no gene assigned.
- Dodecanoyl-ACP (n-C12:0ACP) + 3 H+ + Malonyl CoA C24H33N7O19P3S + 2 NADPH => CO2 + CoA + H2O + Myristoyl-ACP (n-C14:0ACP) + 2 NADP+ in the cytosol. Fatty-acid biosynthesis (n-C14:0ACP), no gene assigned.
- 3 H+ + Malonyl CoA C24H33N7O19P3S + Myristoyl-ACP (n-C14:0ACP) + 2 NADPH => CO2 + CoA + H2O + 2 NADP+ + Palmitoyl-ACP (n-C16:0ACP) in the cytosol. Fatty-acid biosynthesis (n-C16:0ACP), no gene assigned.
- 3 H+ + Malonyl CoA C24H33N7O19P3S + 2 NADPH + Palmitoyl-ACP (n-C16:0ACP) => CO2 + CoA + H2O + 2 NADP+ + Octadecanoyl-ACP (n-C18:0ACP) in the cytosol. Fatty-acid biosynthesis (n-C18:0ACP), no gene assigned.
- H+ + NADH + O2 + Palmitoyl-CoA (n-C16:0CoA) => 2 H2O + Hexadecenoyl-CoA (n-C16:1CoA) + NAD+ in the cytosol. Palmitoyl-CoA desaturase (n-C16:0CoA -> n-C16:1CoA), no gene assigned.
- Acetyl-CoA + 20 H+ + 7 Malonyl CoA C24H33N7O19P3S + 14 NADPH => 7 CO2 + 8 CoA + 6 H2O + Hexadecanoate (n-C16:0) + 14 NADP+ in the cytosol. B-ketoacyl synthetase (palmitate, n-C16:0) (EC 2.3.1.85, 2.3.1.41), no gene assigned.
- 3 H+ + Malonyl CoA C24H33N7O19P3S + 2 NADPH + Palmitoyl-CoA (n-C16:0CoA) => CO2 + CoA + H2O + 2 NADP+ + Stearoyl-CoA (n-C18:0CoA) in the cytosol. Fatty acyl CoA synthase  n C180CoA (EC 2.3.1.86), no gene assigned.
- Acetyl-CoA + 9 H+ + 3 Malonyl CoA C24H33N7O19P3S + 6 NADPH => 3 CO2 + 3 CoA + 3 H2O + 6 NADP+ + Octanoyl-CoA (n-C8:0CoA) in the cytosol. Fatty acyl CoA synthase  n C80CoA   lumped reaction (EC 2.3.1.86), no gene assigned.
- 3 H+ + Malonyl CoA C24H33N7O19P3S + 2 NADPH + Octanoyl-CoA (n-C8:0CoA) => CO2 + CoA + Decanoyl-CoA (n-C10:0CoA) + H2O + 2 NADP+ in the cytosol. Fatty acyl CoA synthase  n C100CoA (EC 2.3.1.86), no gene assigned.
- Decanoyl-CoA (n-C10:0CoA) + 3 H+ + Malonyl CoA C24H33N7O19P3S + 2 NADPH => CO2 + CoA + Dodecanoyl-CoA (n-C12:0CoA) + H2O + 2 NADP+ in the cytosol. Fatty acyl CoA synthase  n C120CoA (EC 2.3.1.86), no gene assigned.
- Dodecanoyl-CoA (n-C12:0CoA) + 3 H+ + Malonyl CoA C24H33N7O19P3S + 2 NADPH => CO2 + CoA + H2O + 2 NADP+ + Tetradecanoyl-CoA (n-C14:0CoA) in the cytosol. Fatty acyl CoA synthase  n C140CoA (EC 2.3.1.86), no gene assigned.